Cardiolipin Biosynthesis CL(i-12:0/i-18:0/a-25:0/i-24:0)[rac] (SMP0575027)

Organism: Bos taurus
Category: Metabolite Pathway / Metabolic
Propagated by homology from SMP0462146

Summary
Cardiolipin (CL) is an important component of the inner mitochondrial membrane where it constitutes about 20% of the total lipid composition. It is essential for the optimal function of numerous enzymes that are involved in mitochondrial energy metabolism (Wikipedia). Cardiolipin biosynthesis occurs mainly in the mitochondria, but there also exists an alternative synthesis route for CDP-diacylglycerol that takes place in the endoplasmic reticulum. This second route may supplement this pathway. All membrane-localized enzymes are coloured dark green in the image. First, dihydroxyacetone phosphate (or glycerone phosphate) from glycolysis is used by the cytosolic enzyme glycerol-3-phosphate dehydrogenase [NAD(+)] to synthesize sn-glycerol 3-phosphate. Second, the mitochondrial outer membrane enzyme glycerol-3-phosphate acyltransferase esterifies an acyl-group to the sn-1 position of sn-glycerol 3-phosphate to form 1-acyl-sn-glycerol 3-phosphate (lysophosphatidic acid or LPA). Third, the enzyme 1-acyl-sn-glycerol-3-phosphate acyltransferase converts LPA into phosphatidic acid (PA or 1,2-diacyl-sn-glycerol 3-phosphate) by esterifying an acyl-group to the sn-2 position of the glycerol backbone. PA is then transferred to the inner mitochondrial membrane to continue cardiolipin synthesis. Fourth, magnesium-dependent phosphatidate cytidylyltransferase catalyzes the conversion of PA into CDP-diacylglycerol. Fifth, CDP-diacylglycerol--glycerol-3-phosphate 3-phosphatidyltransferase synthesizes phosphatidylglycerophosphate (PGP). Sixth, phosphatidylglycerophosphatase and protein-tyrosine phosphatase dephosphorylates PGP to form phosphatidylglycerol (PG). Last, cardiolipin synthase catalyzes the synthesis of cardiolipin by transferring a phosphatidyl group from a second CDP-diacylglycerol to PG. It requires a divalent metal cation cofactor.

Reactions among these elements
1. Dihydroxyacetone phosphate + NADH => Glycerol 3-phosphate + NAD; enzyme: Glycerol-3-phosphate dehydrogenase [NAD(+)], cytoplasmic (GPD1)
2. Isododecanoyl-CoA + Glycerol 3-phosphate => Coenzyme A + LysoPA(i-12:0/0:0); enzyme: Glycerol-3-phosphate acyltransferase
3. LysoPA(i-12:0/0:0) + Isooctadecanoyl-CoA => PA(i-12:0/i-18:0) + Coenzyme A; enzyme: 1-Acyl-sn-glycerol-3-phosphate acyltransferase epsilon
4. Cytidine triphosphate + PA(i-12:0/i-18:0) => Pyrophosphate + CDP-DG(i-12:0/i-18:0); enzyme: Phosphatidate cytidylyltransferase 2
5. CDP-DG(i-12:0/i-18:0) + Glycerol 3-phosphate => PGP(i-12:0/i-18:0) + Cytidine monophosphate; enzyme: CDP-diacylglycerol--glycerol-3-phosphate 3-phosphatidyltransferase, mitochondrial

Proteins
Glycerol-3-phosphate dehydrogenase [NAD(+)], cytoplasmic (GPD1, Q5EA88); Glycerol-3-phosphate dehydrogenase [NAD(+)], cytoplasmic (GPD1, Q2HJE6); Phosphatidate cytidylyltransferase 2 (CDS2, A0JNC1); CDP-diacylglycerol--glycerol-3-phosphate 3-phosphatidyltransferase, mitochondrial (PGS1, Q2KJ28); Glycerol-3-phosphate acyltransferase; 1-Acyl-sn-glycerol-3-phosphate acyltransferase epsilon; Phosphatidylglycerophosphatase and protein-tyrosine phosphatase 1; Cardiolipin synthase

Genes in the diagram
GPAM, AGPAT4, PTPMT1, CRLS1

Metabolites
CDP-DG(a-25:0/i-24:0); CDP-DG(i-12:0/i-18:0); Coenzyme A; Cytidine monophosphate; Cytidine triphosphate; Dihydroxyacetone phosphate; Glycerol 3-phosphate; Hydrogen Ion; Isododecanoyl-CoA; Isooctadecanoyl-CoA; LysoPA(i-12:0/0:0); NAD; NADH; PA(i-12:0/i-18:0); PG(16:0/16:0); PGP(i-12:0/i-18:0); Phosphate; Pyrophosphate; Water

References
PMID 16305752, PMID 16276094, PMID 19393038